One subsystem of Lactobacillus iners LEAF 2062A-h1 (Tjmoutinho/Lactobacillus), a genome-scale metabolic model of Lactobacillus iners: 5 reactions and 5 genes.
The model file names no subsystems; reactions are grouped by the subsystem or pathway that their identifiers have in BiGG, VMH, KEGG or MetaCyc, so a group may be only a fragment of its pathway.

- L-Arabinose <=> L-Ribulose in the cytosol. L-Arabinose aldose-ketose-isomerase (EC 5.3.1.4), encoded by 879303_._3_._peg_._84.
- Xylose <=> D-Lyxulose in the cytosol. D-xylose aldose-ketose-isomerase (EC 5.3.1.5), encoded by 879303_._3_._peg_._80.
- UTP + Glucose-1-phosphate <=> PPi + UDP-glucose in the cytosol. UTP:alpha-D-glucose-1-phosphate uridylyltransferase (EC 2.7.7.9), encoded by 879303_._3_._peg_._994.
- H2O + Digalacturonate <=> 2 D-Galacturonate in the cytosol. rxn05122 (EC 3.2.1.67), encoded by 879303_._3_._peg_._564.
- L-Xylulose 1-phosphate <=> Glycerone-phosphate + Glycolaldehyde in the cytosol. L-xylulose 1-phosphate glycolaldehyde-lyase (glycerone-phosphate-forming) (EC 4.1.2.19), encoded by 879303_._3_._peg_._2.

Subsystem: Pentose and glucuronate interconversions